One subsystem of 168471.0 (lanl/friendlyNets), a genome-scale metabolic model of Laribacter hongkongensis: 19 reactions and 17 genes.
The model file names no subsystems; reactions are grouped by the subsystem or pathway that their identifiers have in BiGG, VMH, KEGG or MetaCyc, so a group may be only a fragment of its pathway.

1. ATP:shikimate 3-phosphotransferase, EC 2.7.1.71
   Shikimate + ATP → 3-phosphoshikimate + ADP + H+  (cytosol)
   Genes: WP_088861631.1

2. Phosphoenolpyruvate:3-phosphoshikimate 5-O-(1-carboxyvinyl)-transferase, EC 2.5.1.19
   Phosphoenolpyruvate + 3-phosphoshikimate ⇌ Phosphate + 5-O--1-Carboxyvinyl-3-phosphoshikimate  (cytosol)
   Genes: WP_088860233.1 or WP_232054687.1

3. 5-O-(1-Carboxyvinyl)-3-phosphoshikimate phosphate-lyase (chorismate-forming), EC 4.2.3.5
   5-O--1-Carboxyvinyl-3-phosphoshikimate → Phosphate + Chorismate  (cytosol)
   Genes: WP_088861289.1

4. Chorismate pyruvate-lyase (amino-accepting), EC 4.1.3.27
   L-Glutamine + Chorismate → Anthranilate + Pyruvate + L-Glutamate + H+  (cytosol)
   Genes: WP_197736049.1 and WP_088860815.1

5. N-(5-Phospho-D-ribosyl)anthranilate:pyrophosphate phosphoribosyl-transferase, EC 2.4.2.18
   Anthranilate + PRPP → PPi + H+ + N-5-phosphoribosyl-anthranilate  (cytosol)
   Genes: WP_088860814.1

6. N-(5-Phospho-beta-D-ribosyl)anthranilate ketol-isomerase, EC 5.3.1.24
   N-5-phosphoribosyl-anthranilate ⇌ 1-(2-carboxyphenylamino)-1-deoxyribulose 5-phosphate  (cytosol)
   Genes: WP_088860613.1

7. 1-(2-Carboxyphenylamino)-1-deoxy-D-ribulose-5-phosphate carboxy-lyase(cyclizing), EC 4.1.1.48
   H+ + 1-(2-carboxyphenylamino)-1-deoxyribulose 5-phosphate → H2O + CO2 + Indoleglycerol phosphate  (cytosol)
   Genes: WP_088860797.1

8. (1S,2R)-1-C-(indol-3-yl)glycerol 3-phosphate D-glyceraldehyde-3-phosphate-lyase, EC 4.1.2.8, 4.2.1.20
   Indoleglycerol phosphate ⇌ Glyceraldehyde3-phosphate + indol  (cytosol)
   Genes: WP_012696728.1 and WP_088860614.1

9. L-serine hydro-lyase (adding indole; L-tryptophan-forming), EC 4.2.1.122, 4.2.1.20
   L-Serine + indol → L-Tryptophan + H2O  (cytosol)
   Genes: WP_012696728.1 and WP_088860614.1

10. Chorismate pyruvatemutase, EC 5.4.99.5
   Chorismate → Prephenate  (cytosol)
   Genes: WP_088861946.1 or WP_088861946.1

11. Prephenate:NAD+ oxidoreductase(decarboxylating), EC 1.3.1.12
   Prephenate + NAD → p-hydroxyphenylpyruvate + NADH + CO2  (cytosol)
   Genes: WP_088860233.1 or WP_232054687.1

12. Prephenate:NADP+ oxidoreductase(decarboxylating), EC 1.3.1.13
   NADP + Prephenate → NADPH + CO2 + p-hydroxyphenylpyruvate  (cytosol)
   Genes: WP_232054687.1

13. prephenate hydro-lyase (decarboxylating; phenylpyruvate-forming), EC 4.2.1.51, 4.2.1.91
   H+ + Prephenate → Phenylpyruvate + H2O + CO2  (cytosol)
   Genes: WP_088861946.1 or WP_088861946.1

14. chorismate pyruvate-lyase (amino-accepting; anthranilate-forming), EC 4.1.3.27
   NH3 + Chorismate → H2O + Pyruvate + H+ + Anthranilate  (cytosol)
   Genes: WP_197736049.1 and WP_088860815.1

15. Shikimate:NADP+ 3-oxidoreductase, EC 1.1.1.25, 1.1.1.282
   NADP + Shikimate ⇌ 3-Dehydroshikimate + NADPH + H+  (cytosol)
   Genes: WP_088860938.1

16. Phosphoenolpyruvate:D-erythrose-4-phosphate C-(1-carboxyvinyl)transferase (phosphate hydrolysing, 2-carboxy-2-oxoethyl-forming), EC 2.5.1.54, 4.1.2.15
   H2O + Phosphoenolpyruvate + D-Erythrose4-phosphate → Phosphate + DAHP  (cytosol)
   Genes: WP_012695529.1 and WP_088860897.1

17. 2-Dehydro-3-deoxy-D-arabino-heptonate 7-phosphate phosphate-lyase (cyclyzing), EC 4.2.3.4
   DAHP → 5-Dehydroquinate + Phosphate  (cytosol)
   Genes: WP_088861630.1

18. 3-Dehydroquinate hydro-lyase, EC 4.2.1.10
   5-Dehydroquinate → H2O + 3-Dehydroshikimate  (cytosol)
   Genes: WP_027823524.1

19. L-arogenate:NAD+ oxidoreductase, EC 1.3.1.43, 1.3.1.79
   Pretyrosine + NAD → NADH + CO2 + L-Tyrosine  (cytosol)
   Genes: WP_232054687.1

Genes: WP_012696728.1, WP_088860614.1, WP_088861631.1, WP_088860233.1, WP_232054687.1, WP_088861630.1, WP_197736049.1, WP_088860815.1, WP_088861946.1, WP_088860938.1, WP_088861289.1, WP_088860613.1, WP_088860814.1, WP_027823524.1, WP_012695529.1, WP_088860897.1, WP_088860797.1

Subsystem: Phenylalanine, tyrosine and tryptophan biosynthesis